Lactobacillus parabuchneri strain FAM21838 (Tjmoutinho/Lactobacillus): Phenylalanine, tyrosine and tryptophan biosynthesis
Organism: Lentilactobacillus parabuchneri
15 reactions and 15 genes.
The model file names no subsystems; reactions are grouped by the subsystem or pathway that their identifiers have in BiGG, VMH, KEGG or MetaCyc, so a group may be only a fragment of its pathway.

1. ATP:shikimate 3-phosphotransferase (rxn01739_c), EC 2.7.1.71
   ATP + Shikimate ⇌ ADP + H+ + 3-phosphoshikimate  (cytosol)
   Genes: 152331_._18_._peg_._633

2. Phosphoenolpyruvate:3-phosphoshikimate 5-O-(1-carboxyvinyl)-transferase (rxn02476_c), EC 2.5.1.19
   Phosphoenolpyruvate + 3-phosphoshikimate → Phosphate + 5-O--1-Carboxyvinyl-3-phosphoshikimate  (cytosol)

3. 5-O-(1-Carboxyvinyl)-3-phosphoshikimate phosphate-lyase (chorismate-forming) (rxn01255_c), EC 4.2.3.5
   5-O--1-Carboxyvinyl-3-phosphoshikimate → Phosphate + Chorismate  (cytosol)
   Genes: 152331_._18_._peg_._636

4. Chorismate pyruvate-lyase (amino-accepting) (rxn00727_c), EC 4.1.3.27
   L-Glutamine + Chorismate → Pyruvate + L-Glutamate + H+ + Anthranilate  (cytosol)
   Genes: 152331_._18_._peg_._881 and 152331_._18_._peg_._882

5. N-(5-Phospho-D-ribosyl)anthranilate:pyrophosphate phosphoribosyl-transferase (rxn00791_c), EC 2.4.2.18
   Anthranilate + PRPP → PPi + H+ + N-5-phosphoribosyl-anthranilate  (cytosol)
   Genes: 152331_._18_._peg_._1044

6. N-(5-Phospho-beta-D-ribosyl)anthranilate ketol-isomerase (rxn02508_c), EC 5.3.1.24
   N-5-phosphoribosyl-anthranilate ⇌ 1-(2-carboxyphenylamino)-1-deoxyribulose 5-phosphate  (cytosol)
   Genes: 152331_._18_._peg_._1042

7. 1-(2-Carboxyphenylamino)-1-deoxy-D-ribulose-5-phosphate carboxy-lyase(cyclizing) (rxn02507_c), EC 4.1.1.48
   H+ + 1-(2-carboxyphenylamino)-1-deoxyribulose 5-phosphate → H2O + CO2 + Indoleglycerol phosphate  (cytosol)
   Genes: 152331_._18_._peg_._1043

8. (1S,2R)-1-C-(indol-3-yl)glycerol 3-phosphate D-glyceraldehyde-3-phosphate-lyase (rxn01682_c), EC 4.1.2.8, 4.2.1.20
   Indoleglycerol phosphate ⇌ Glyceraldehyde3-phosphate + indol  (cytosol)
   Genes: 152331_._18_._peg_._1040 and 152331_._18_._peg_._1041

9. L-serine hydro-lyase (adding indole; L-tryptophan-forming) (rxn00474_c), EC 4.2.1.122, 4.2.1.20
   L-Serine + indol → H2O + L-Tryptophan  (cytosol)
   Genes: 152331_._18_._peg_._1040 and 152331_._18_._peg_._1041

10. chorismate pyruvate-lyase (amino-accepting; anthranilate-forming) (rxn00726_c), EC 4.1.3.27
   NH3 + Chorismate → H2O + Pyruvate + H+ + Anthranilate  (cytosol)
   Genes: 152331_._18_._peg_._881 and 152331_._18_._peg_._882

11. Shikimate:NADP+ 3-oxidoreductase (rxn01740_c), EC 1.1.1.25, 1.1.1.282
   NADP + Shikimate ⇌ NADPH + H+ + 3-Dehydroshikimate  (cytosol)
   Genes: 152331_._18_._peg_._632 or 152331_._18_._peg_._453

12. L-arogenate:2-oxoglutarate aminotransferase (rxn01270_c), EC 2.6.1.57, 2.6.1.78
   Oxaloacetate + Pretyrosine ⇌ L-Aspartate + Prephenate  (cytosol)
   Genes: 152331_._18_._peg_._587

13. Phosphoenolpyruvate:D-erythrose-4-phosphate C-(1-carboxyvinyl)transferase (phosphate hydrolysing, 2-carboxy-2-oxoethyl-forming) (rxn01332_c), EC 2.5.1.54, 4.1.2.15
   H2O + Phosphoenolpyruvate + D-Erythrose4-phosphate → Phosphate + DAHP  (cytosol)
   Genes: 152331_._18_._peg_._883

14. 2-Dehydro-3-deoxy-D-arabino-heptonate 7-phosphate phosphate-lyase (cyclyzing) (rxn02212_c), EC 4.2.3.4
   DAHP → Phosphate + 5-Dehydroquinate  (cytosol)
   Genes: 152331_._18_._peg_._884

15. 3-Dehydroquinate hydro-lyase (rxn02213_c), EC 4.2.1.10
   5-Dehydroquinate → H2O + 3-Dehydroshikimate  (cytosol)
   Genes: 152331_._18_._peg_._456